Folate biosynthesis in Chlamydia gallinacea 08-1274/3
Subsystem of KBase model GCF_000471025.2, a genome-scale metabolic model of Chlamydia gallinacea 08-1274/3. It holds 9 reactions and 3 genes.
The model file names no subsystems; reactions are grouped by the subsystem or pathway that their identifiers have in BiGG, VMH, KEGG or MetaCyc, so a group may be only a fragment of its pathway.

reaction | equation | compartment | EC | gene rule | PMID
Tetrahydrofolate:L-glutamate gamma-ligase (ADP-forming) | ATP + L-Glutamate + Tetrahydrofolate → ADP + Phosphate + H+ + THF-L-glutamate | cytosol | 6.3.2.17 | M787_RS01830 | -
PABB | NH3 + Chorismate → H2O + ADC | cytosol | - | - | -
4-amino-4-deoxychorismate pyruvate-lyase | ADC → Pyruvate + H+ + ABEE | cytosol | 4.1.3.38 | - | -
2-amino-4-hydroxy-6-hydroxymethyl-7,8-dihydropteridine-diphosphate:4-aminobenzoate 2-amino-4-hydroxydihydropteridine-6-methenyltransferase | ABEE + 2-Amino-4-hydroxy-6-hydroxymethyl-7-8-dihydropteridinediphosphate → PPi + H+ + Dihydropteroate | cytosol | 2.5.1.15 | folP [M787_RS01840] | -
2-amino-4-hydroxy-6-hydroxymethyl-7,8-dihydropteridine:4-aminobenzoate 2-amino-4-hydroxydihydropteridine-6-methenyltransferase | ABEE + 6-hydroxymethyl dihydropterin ⇌ H2O + Dihydropteroate | cytosol | 2.5.1.15 | folP [M787_RS01840] | -
7,8-dihydropteroate:L-glutamate ligase (ADP-forming) | ATP + L-Glutamate + Dihydropteroate → ADP + Phosphate + H+ + Dihydrofolate | cytosol | 6.3.2.12, 6.3.2.17 | - | -
2-Amino-4-hydroxy-6-(erythro-1,2,3-trihydroxypropyl) dihydropteridine triphosphate phosphohydrolase (alkaline optimum) | 3 H2O + 7,8-Dihydroneopterin 3'-triphosphate → 3 Phosphate + 3 H+ + Dihydroneopterin | cytosol | 3.1.3.1 | - | -
2-amino-4-hydroxy-6-(D-erythro-1,2,3-trihydroxypropyl)-7,8-dihydropteridine glycolaldehyde-lyase | Dihydroneopterin ⇌ Glycolaldehyde + 6-hydroxymethyl dihydropterin | cytosol | 4.1.2.25 | folB [M787_RS01845] | -
ATP:2-amino-4-hydroxy-6-hydroxymethyl-7,8-dihydropteridine 6'-pyrophosphotransferase | ATP + 6-hydroxymethyl dihydropterin ⇌ AMP + H+ + 2-Amino-4-hydroxy-6-hydroxymethyl-7-8-dihydropteridinediphosphate | cytosol | 2.7.6.3 | folP [M787_RS01840] | -

Genes: folP, folB, M787_RS01830